Streptomycin biosynthesis in an organism or community that the file does not name
Subsystem of PSTv4_post_ensemble1 (gregmedlock/psy_recon), a genome-scale metabolic model of an organism or community that the file does not name. It holds 3 reactions and 3 genes.

reaction | equation | compartment | EC | gene rule | PMID
dTDP-4-dehydrorhamnose reductase | dTDP-rhamnose + NADP <-> dTDP-4-oxo-L-rhamnose + H+ + NADPH | cytosol | 1.1.1.133 | PSPTO_1080 | -
dTDP-4-dehydrorhamnose 3,5-epimerase | dTDP-4-oxo-6-deoxy-D-glucose <-> dTDP-4-oxo-L-rhamnose | cytosol | 5.1.3.13 | PSPTO_1077 | -
dTDPglucose 4,6-dehydratase | dTDPglucose -> dTDP-4-oxo-6-deoxy-D-glucose + H2O | cytosol | 4.2.1.46 | PSPTO_1081 | -